A KEGG organism pathway
Organism: Mycolicibacterium fallax (Prokaryotes > Bacteria > Actinomycetota > Mycolicibacterium) (part 3 of 8)
Genes are placed on KEGG's reference pathway by orthology. The organism may not use every step.

Reaction sequence 18
6) dTDP <=> dTTP. ATP + dTDP <=> ADP + dTTP (R02093, EC 2.7.4.6). Catalysed by nucleoside-diphosphate kinase: ndk.

Reaction sequence 19
1) D-Fructose 6-phosphate <=> D-Glucosamine 6-phosphate. L-Glutamine + D-Fructose 6-phosphate <=> L-Glutamate + D-Glucosamine 6-phosphate (R00768, EC 2.6.1.16). Catalysed by glutamine---fructose-6-phosphate transaminase (isomerizing): glmS (MFAL_20360).
2) D-Glucosamine 6-phosphate <=> alpha-D-Glucosamine 1-phosphate. alpha-D-Glucosamine 1-phosphate <=> D-Glucosamine 6-phosphate (R02060, EC 5.4.2.10). Catalysed by phosphoglucosamine mutase: glmM (MFAL_20400).
3) alpha-D-Glucosamine 1-phosphate <=> N-Acetyl-alpha-D-glucosamine 1-phosphate. Acetyl-CoA + alpha-D-Glucosamine 1-phosphate <=> CoA + N-Acetyl-alpha-D-glucosamine 1-phosphate (R05332, EC 2.3.1.157). Catalysed by bifunctional UDP-N-acetylglucosamine pyrophosphorylase / glucosamine-1-phosphate N-acetyltransferase: glmU (MFAL_37260).
4) N-Acetyl-alpha-D-glucosamine 1-phosphate <=> UDP-N-acetyl-alpha-D-glucosamine. UTP + N-Acetyl-alpha-D-glucosamine 1-phosphate <=> Diphosphate + UDP-N-acetyl-alpha-D-glucosamine (R00416, EC 2.7.7.23). Catalysed by bifunctional UDP-N-acetylglucosamine pyrophosphorylase / glucosamine-1-phosphate N-acetyltransferase: glmU.
5) UDP-N-acetyl-alpha-D-glucosamine <=> UDP-N-acetyl-3-(1-carboxyvinyl)-D-glucosamine. Phosphoenolpyruvate + UDP-N-acetyl-alpha-D-glucosamine <=> UDP-N-acetyl-3-(1-carboxyvinyl)-D-glucosamine + Orthophosphate (R00660, EC 2.5.1.7). Catalysed by UDP-N-acetylglucosamine 1-carboxyvinyltransferase: murA (MFAL_00360).
6) UDP-N-acetyl-3-(1-carboxyvinyl)-D-glucosamine <=> UDP-N-acetylmuramate. UDP-N-acetylmuramate + NAD+ <=> UDP-N-acetyl-3-(1-carboxyvinyl)-D-glucosamine + NADH + H+ (R03191, EC 1.3.1.98). Catalysed by UDP-N-acetylmuramate dehydrogenase: murB_1 (MFAL_13530), murB_2 (MFAL_22510). Alternatively: UDP-N-acetylmuramate + NADP+ <=> UDP-N-acetyl-3-(1-carboxyvinyl)-D-glucosamine + NADPH + H+ (R03192, EC 1.3.1.98). Catalysed by UDP-N-acetylmuramate dehydrogenase: murB_1, murB_2.

Reaction sequence 20 (genes listed for only part of it)
1) Phosphoenolpyruvate + D-Erythrose 4-phosphate <=> 2-Dehydro-3-deoxy-D-arabino-heptonate 7-phosphate. Phosphoenolpyruvate + D-Erythrose 4-phosphate + H2O <=> 2-Dehydro-3-deoxy-D-arabino-heptonate 7-phosphate + Orthophosphate (R01826, EC 2.5.1.54). Catalysed by 3-deoxy-7-phosphoheptulonate synthase: aroG (MFAL_12450).
2) 2-Dehydro-3-deoxy-D-arabino-heptonate 7-phosphate <=> 3-Dehydroquinate. 2-Dehydro-3-deoxy-D-arabino-heptonate 7-phosphate <=> 3-Dehydroquinate + Orthophosphate (R03083, EC 4.2.3.4). Catalysed by 3-dehydroquinate synthase: aroB (MFAL_05650).
3) 3-Dehydroquinate <=> 3-Dehydroshikimate. 3-Dehydroquinate <=> 3-Dehydroshikimate + H2O (R03084, EC 4.2.1.10). Catalysed by 3-dehydroquinate dehydratase II: aroQ (MFAL_18750).
4) 3-Dehydroshikimate <=> Shikimate. Reaction R02413. No gene is listed for this step.
5) Shikimate <=> Shikimate 3-phosphate. ATP + Shikimate <=> ADP + Shikimate 3-phosphate (R02412, EC 2.7.1.71). Catalysed by shikimate kinase: aroK (MFAL_05640).
6) Shikimate 3-phosphate <=> 5-O-(1-Carboxyvinyl)-3-phosphoshikimate. Phosphoenolpyruvate + Shikimate 3-phosphate <=> Orthophosphate + 5-O-(1-Carboxyvinyl)-3-phosphoshikimate (R03460, EC 2.5.1.19). Catalysed by 3-phosphoshikimate 1-carboxyvinyltransferase: aroA (MFAL_18890).
7) 5-O-(1-Carboxyvinyl)-3-phosphoshikimate <=> Chorismate. 5-O-(1-Carboxyvinyl)-3-phosphoshikimate <=> Chorismate + Orthophosphate (R01714, EC 4.2.3.5). Catalysed by chorismate synthase: aroC (MFAL_05630).

Reaction sequence 21
1) Acetyl-CoA + Oxaloacetate <=> Citrate. Reaction R00351 (gltA, gltA1), as in step 1 of reaction sequence 4.
2) Citrate <=> cis-Aconitate. Reaction R01325 (MFAL_16860), as in step 2 of reaction sequence 4.
3) cis-Aconitate <=> Isocitrate. Reaction R01900 (MFAL_16860), as in step 2 of reaction sequence 4.
4) Isocitrate <=> Glyoxylate. Isocitrate <=> Succinate + Glyoxylate (R00479, EC 4.1.3.1). Catalysed by isocitrate/methylisocitrate lyase: aceA.
5) Acetyl-CoA + Glyoxylate <=> (S)-Malate. (S)-Malate + CoA <=> Acetyl-CoA + H2O + Glyoxylate (R00472, EC 2.3.3.9). Catalysed by malate synthase: glcB (MFAL_08300).
6) (S)-Malate <=> Oxaloacetate. Reaction R00342 (mdh), as in step 10 of reaction sequence 4.

Reaction sequence 22
1) L-Aspartate <=> 4-Phospho-L-aspartate. Reaction R00480 (ask), as in step 1 of reaction sequence 10.
2) 4-Phospho-L-aspartate <=> L-Aspartate 4-semialdehyde. Reaction R02291 (asd), as in step 2 of reaction sequence 10.
3) L-Aspartate 4-semialdehyde <=> L-Homoserine. L-Homoserine + NAD+ <=> L-Aspartate 4-semialdehyde + NADH + H+ (R01773, EC 1.1.1.3). Catalysed by homoserine dehydrogenase: MFAL_00110, MFAL_40140. Alternatively: L-Homoserine + NADP+ <=> L-Aspartate 4-semialdehyde + NADPH + H+ (R01775, EC 1.1.1.3). Catalysed by homoserine dehydrogenase: MFAL_00110, MFAL_40140.
4) L-Homoserine <=> O-Phospho-L-homoserine. ATP + L-Homoserine <=> ADP + O-Phospho-L-homoserine (R01771, EC 2.7.1.39). Catalysed by homoserine kinase: MFAL_00120.
5) O-Phospho-L-homoserine <=> L-Threonine. O-Phospho-L-homoserine + H2O <=> L-Threonine + Orthophosphate (R01466, EC 4.2.3.1). Catalysed by threonine synthase: thrC (MFAL_40160).

Reaction sequence 23
1) Ammonia <=> L-Glutamine. ATP + L-Glutamate + Ammonia <=> ADP + Orthophosphate + L-Glutamine (R00253, EC 6.3.1.2). Catalysed by glutamine synthetase: glnA_1 (MFAL_12970), glnA_2 (MFAL_13040).
2) L-Glutamine <=> Carbamoyl phosphate. 2 ATP + L-Glutamine + HCO3- + H2O <=> 2 ADP + Orthophosphate + L-Glutamate + Carbamoyl phosphate (R00575, EC 6.3.5.5). Catalysed by carbamoyl-phosphate synthase large subunit: carB (MFAL_05790); carbamoyl-phosphate synthase small subunit: carA (MFAL_05780).
3) Carbamoyl phosphate <=> L-Citrulline. Carbamoyl phosphate + L-Ornithine <=> Orthophosphate + L-Citrulline (R01398, EC 2.1.3.3). Catalysed by ornithine carbamoyltransferase: argF (MFAL_10560), arcB (MFAL_13940).
4) L-Citrulline <=> N-(L-Arginino)succinate. ATP + L-Citrulline + L-Aspartate <=> AMP + Diphosphate + N-(L-Arginino)succinate (R01954, EC 6.3.4.5). Catalysed by argininosuccinate synthase: argG (MFAL_10540).
5) N-(L-Arginino)succinate <=> L-Arginine. N-(L-Arginino)succinate <=> Fumarate + L-Arginine (R01086, EC 4.3.2.1). Catalysed by argininosuccinate lyase: argH (MFAL_10530).
6) L-Arginine <=> CO2 + Ammonia. L-Arginine + 2 H2O <=> L-Ornithine + CO2 + 2 Ammonia (R13308, EC 3.5.3.27). Catalysed by arginine dihydrolase: MFAL_21420.

Reaction sequence 24
1) Very-long-chain acyl-CoA <=> Very-long-chain alpha-carboxyacyl-CoA. ATP + Very-long-chain acyl-CoA + HCO3- <=> ADP + Orthophosphate + Very-long-chain alpha-carboxyacyl-CoA (R13256, EC 6.4.1.-). Catalysed by acetyl-CoA/propionyl-CoA/long-chain acyl-CoA carboxylase, biotin carboxylase, biotin carboxyl carrier protein: MFAL_19360; long-chain acyl-CoA carboxylase carboxyl transferase subunit: accD4 (MFAL_28280); propionyl-CoA/long-chain acyl-CoA carboxylase carboxyl transferase subunit: MFAL_19310; acyl-CoA carboxylase epsilon subunit: MFAL_19320.
2) New starting compound: Meromycolic acid <=> Meromycoloyl-[acp Pks13]. ATP + Meromycolic acid + Acyl-carrier protein <=> AMP + Diphosphate + Meromycoloyl-[acp Pks13] (R13274, EC 6.2.1.-). Catalysed by fatty acyl-AMP ligase FadD32: MFAL_28260.
3) Meromycoloyl-[acp Pks13] + Very-long-chain alpha-carboxyacyl-CoA + alpha,alpha-Trehalose <=> Trehalose mycolic-beta-ketoester. Meromycoloyl-[acp] + Very-long-chain alpha-carboxyacyl-CoA + alpha,alpha-Trehalose <=> Trehalose mycolic-beta-ketoester + CoA + CO2 + Acyl-carrier protein (R13275). Catalysed by polyketide synthase 13: MFAL_28270.
4) Trehalose mycolic-beta-ketoester <=> Trehalose monomycolate. Trehalose monomycolate + NADP+ <=> Trehalose mycolic-beta-ketoester + NADPH + H+ (R13276). Catalysed by mycolic acid reductase: MFAL_15590.
5) Trehalose monomycolate <=> Trehalose dimycolate. 2 Trehalose monomycolate <=> alpha,alpha-Trehalose + Trehalose dimycolate (R13277, EC 2.3.1.122). Catalysed by diacylglycerol O-acyltransferase / trehalose O-mycolyltransferase / mycolyltransferase Ag85: MFAL_13960, MFAL_25800, fbpB (MFAL_25910), MFAL_37450.
6) From the product of step 4: Trehalose monomycolate <=> mAGP. Trehalose monomycolate + AGP <=> alpha,alpha-Trehalose + mAGP (R13278, EC 2.3.1.-). Catalysed by diacylglycerol O-acyltransferase / trehalose O-mycolyltransferase / mycolyltransferase Ag85: MFAL_13960, MFAL_25800, fbpB, MFAL_37450.
7) From the product of step 4: Trehalose monomycolate + D-Glucose <=> Glucose monomycolate. Trehalose monomycolate + D-Glucose <=> alpha,alpha-Trehalose + Glucose monomycolate (R13280, EC 2.3.1.-). Catalysed by diacylglycerol O-acyltransferase / trehalose O-mycolyltransferase / mycolyltransferase Ag85: MFAL_13960, MFAL_25800, fbpB, MFAL_37450.

Reaction sequence 25
1) L-Glutamate <=> N-Acetyl-L-glutamate. Acetyl-CoA + L-Glutamate <=> CoA + N-Acetyl-L-glutamate (R00259, EC 2.3.1.1). Catalysed by amino-acid N-acetyltransferase: MFAL_04030; glutamate N-acetyltransferase / amino-acid N-acetyltransferase: argJ (MFAL_10590); N-acetylglutamate synthase: MFAL_23020.
2) N-Acetyl-L-glutamate <=> N-Acetyl-L-glutamate 5-phosphate. ATP + N-Acetyl-L-glutamate <=> ADP + N-Acetyl-L-glutamate 5-phosphate (R02649, EC 2.7.2.8). Catalysed by acetylglutamate kinase: argB (MFAL_10580).
3) N-Acetyl-L-glutamate 5-phosphate <=> N-Acetyl-L-glutamate 5-semialdehyde. N-Acetyl-L-glutamate 5-semialdehyde + Orthophosphate + NADP+ <=> N-Acetyl-L-glutamate 5-phosphate + NADPH + H+ (R03443, EC 1.2.1.38). Catalysed by N-acetyl-gamma-glutamyl-phosphate reductase: argC (MFAL_10600).
4) N-Acetyl-L-glutamate 5-semialdehyde <=> N-Acetylornithine. N-Acetylornithine + 2-Oxoglutarate <=> N-Acetyl-L-glutamate 5-semialdehyde + L-Glutamate (R02283, EC 2.6.1.11). Catalysed by acetylornithine/N-succinyldiaminopimelate aminotransferase: argD.
5) N-Acetylornithine <=> L-Ornithine. N-Acetylornithine + L-Glutamate <=> L-Ornithine + N-Acetyl-L-glutamate (R02282, EC 2.3.1.35). Catalysed by glutamate N-acetyltransferase / amino-acid N-acetyltransferase: argJ.

Reaction sequence 26
1) IMP <=> Xanthosine 5'-phosphate. IMP + NAD+ + H2O <=> Xanthosine 5'-phosphate + NADH + H+ (R01130, EC 1.1.1.205). Catalysed by IMP dehydrogenase: MFAL_20030, guaB (MFAL_20040).
2) Xanthosine 5'-phosphate <=> GMP. ATP + Xanthosine 5'-phosphate + Ammonia <=> AMP + Diphosphate + GMP (R01230, EC 6.3.5.2). Catalysed by GMP synthase (glutamine-hydrolysing): guaA (MFAL_20010). Alternatively: ATP + Xanthosine 5'-phosphate + L-Glutamine + H2O <=> AMP + Diphosphate + GMP + L-Glutamate (R01231, EC 6.3.5.2). Catalysed by GMP synthase (glutamine-hydrolysing): guaA.
3) GMP <=> GDP. ATP + GMP <=> ADP + GDP (R00332, EC 2.7.4.8). Catalysed by guanylate kinase: gmk (MFAL_05840).
4) GDP <=> GTP. ATP + GDP <=> ADP + GTP (R00330, EC 2.7.4.6). Catalysed by nucleoside-diphosphate kinase: ndk.

Reaction sequence 27
1) UMP <=> UDP. ATP + UMP <=> ADP + UDP (R00158, EC 2.7.4.22). Catalysed by uridylate kinase: pyrH (MFAL_02880).
2) UDP <=> UTP. ATP + UDP <=> ADP + UTP (R00156, EC 2.7.4.6). Catalysed by nucleoside-diphosphate kinase: ndk.
3) UTP <=> CTP. ATP + UTP + Ammonia <=> ADP + Orthophosphate + CTP (R00571, EC 6.3.4.2). Catalysed by CTP synthase: pyrG (MFAL_10330). Alternatively: ATP + UTP + L-Glutamine + H2O <=> ADP + Orthophosphate + CTP + L-Glutamate (R00573, EC 6.3.4.2). Catalysed by CTP synthase: pyrG.
4) CTP <=> CDP. ATP + CDP <=> ADP + CTP (R00570, EC 2.7.4.6). Catalysed by nucleoside-diphosphate kinase: ndk.

Reaction sequence 28
1) L-Aspartate <=> Iminoaspartate. L-Aspartate + Oxygen <=> Iminoaspartate + Hydrogen peroxide (R00481, EC 1.4.3.16). Catalysed by L-aspartate oxidase: nadB (MFAL_07060).
2) Iminoaspartate <=> Quinolinate. Quinolinate + 2 H2O + Orthophosphate <=> Iminoaspartate + Glycerone phosphate (R04292, EC 2.5.1.72). Catalysed by quinolinate synthase: nadA (MFAL_07050).
3) Quinolinate <=> Nicotinate D-ribonucleotide. Nicotinate D-ribonucleotide + Diphosphate + CO2 <=> Quinolinate + 5-Phospho-alpha-D-ribose 1-diphosphate (R03348, EC 2.4.2.19). Catalysed by nicotinate-nucleotide pyrophosphorylase (carboxylating): nadC (MFAL_07070).
4) Nicotinate D-ribonucleotide <=> Deamino-NAD+. ATP + Nicotinate D-ribonucleotide <=> Diphosphate + Deamino-NAD+ (R03005, EC 2.7.7.1, 2.7.7.18). Catalysed by nicotinate-nucleotide adenylyltransferase: nadD (MFAL_14760); HTH-type transcriptional regulator, transcriptional repressor of NAD biosynthesis genes: nadR (MFAL_20120).
5) Deamino-NAD+ <=> NAD+. ATP + Deamino-NAD+ + L-Glutamine + H2O <=> AMP + Diphosphate + NAD+ + L-Glutamate (R00257, EC 6.3.5.1). Catalysed by NAD+ synthase (glutamine-hydrolysing): nadE (MFAL_14830).

Reaction sequence 29
1) Pantothenate <=> D-4'-Phosphopantothenate. ATP + Pantothenate <=> ADP + D-4'-Phosphopantothenate (R03018, EC 2.7.1.33). Catalysed by type I pantothenate kinase: coaA (MFAL_37790); type III pantothenate kinase: coaX (MFAL_32250).
2) D-4'-Phosphopantothenate <=> (R)-4'-Phosphopantothenoyl-L-cysteine. CTP + D-4'-Phosphopantothenate + L-Cysteine <=> CMP + Diphosphate + (R)-4'-Phosphopantothenoyl-L-cysteine (R04231, EC 6.3.2.5). Catalysed by phosphopantothenoylcysteine decarboxylase / phosphopantothenate---cysteine ligase: coaBC (MFAL_05860).
3) (R)-4'-Phosphopantothenoyl-L-cysteine <=> Pantetheine 4'-phosphate. (R)-4'-Phosphopantothenoyl-L-cysteine <=> Pantetheine 4'-phosphate + CO2 (R03269, EC 4.1.1.36). Catalysed by phosphopantothenoylcysteine decarboxylase / phosphopantothenate---cysteine ligase: coaBC.
4) Pantetheine 4'-phosphate <=> Dephospho-CoA. ATP + Pantetheine 4'-phosphate <=> Diphosphate + Dephospho-CoA (R03035, EC 2.7.7.3). Catalysed by pantetheine-phosphate adenylyltransferase: coaD (MFAL_02400).
5) Dephospho-CoA <=> CoA. ATP + Dephospho-CoA <=> ADP + CoA (R00130, EC 2.7.1.24). Catalysed by dephospho-CoA kinase: coaE (MFAL_08050).

Reaction sequence 30
1) Pimeloyl-[acyl-carrier protein] <=> 8-Amino-7-oxononanoate. Pimeloyl-[acyl-carrier protein] + L-Alanine <=> 8-Amino-7-oxononanoate + Acyl-carrier protein + CO2 (R10124, EC 2.3.1.47). Catalysed by 8-amino-7-oxononanoate synthase: bioF (MFAL_06950).
2) New starting compound: Pimeloyl-CoA <=> 8-Amino-7-oxononanoate. Pimeloyl-CoA + L-Alanine <=> 8-Amino-7-oxononanoate + CoA + CO2 (R03210, EC 2.3.1.47). Catalysed by 8-amino-7-oxononanoate synthase: bioF.
3) 8-Amino-7-oxononanoate <=> 7,8-Diaminononanoate. S-Adenosyl-L-methionine + 8-Amino-7-oxononanoate <=> S-Adenosyl-4-methylthio-2-oxobutanoate + 7,8-Diaminononanoate (R03231, EC 2.6.1.62). Catalysed by adenosylmethionine---8-amino-7-oxononanoate aminotransferase: bioA (MFAL_06940).
4) 7,8-Diaminononanoate <=> Dethiobiotin. ATP + 7,8-Diaminononanoate + CO2 <=> ADP + Orthophosphate + Dethiobiotin (R03182, EC 6.3.3.3). Catalysed by dethiobiotin synthetase: bioD (MFAL_06960).
5) Dethiobiotin <=> Biotin. Dethiobiotin + Sulfur donor + 2 S-Adenosyl-L-methionine + 2 e- + 2 H+ <=> Biotin + 2 L-Methionine + 2 5'-Deoxyadenosine (R01078, EC 2.8.1.6). Catalysed by biotin synthase: bioB (MFAL_06980).

Reaction sequence 31
1) Sulfate <=> Adenylyl sulfate. ATP + Sulfate <=> Diphosphate + Adenylyl sulfate (R00529, EC 2.7.7.4). Catalysed by bifunctional enzyme CysN/CysC: cysNC (MFAL_39530); sulfate adenylyltransferase subunit 2: cysD (MFAL_39520).
2) Adenylyl sulfate <=> 3'-Phosphoadenylyl sulfate. ATP + Adenylyl sulfate <=> ADP + 3'-Phosphoadenylyl sulfate (R00509, EC 2.7.1.25). Catalysed by bifunctional enzyme CysN/CysC: cysNC.
3) 3'-Phosphoadenylyl sulfate <=> Sulfite. Thioredoxin + 3'-Phosphoadenylyl sulfate <=> Thioredoxin disulfide + Sulfite + Adenosine 3',5'-bisphosphate (R02021, EC 1.8.4.8). Catalysed by phosphoadenosine phosphosulfate reductase: cysH (MFAL_14540).
4) Sulfite <=> Hydrogen sulfide. Hydrogen sulfide + 3 NADP+ + 3 H2O <=> Sulfite + 3 NADPH + 3 H+ (R00858, EC 1.8.1.2). Catalysed by sulfite reductase (NADPH) flavoprotein alpha-component: MFAL_39620. Alternatively: Hydrogen sulfide + 6 Oxidized ferredoxin + 3 H2O <=> Sulfite + 6 Reduced ferredoxin + 6 H+ (R00859, EC 1.8.7.1). Catalysed by sulfite reductase (ferredoxin): MFAL_14530.

Reaction sequence 32
1) L-Glutamate + L-Cysteine <=> gamma-L-Glutamyl-L-cysteine. ATP + L-Glutamate + L-Cysteine <=> ADP + Orthophosphate + gamma-L-Glutamyl-L-cysteine (R00894, EC 6.3.2.2). Catalysed by glutamate---cysteine ligase: egtA (MFAL_07390); glutamate---cysteine ligase / carboxylate-amine ligase: MFAL_22970.
2) New starting compound: L-Histidine <=> Hercynine. L-Histidine + 3 S-Adenosyl-L-methionine + H+ <=> Hercynine + 3 S-Adenosyl-L-homocysteine (R01169, EC 2.1.1.44). Catalysed by L-histidine Nalpha-methyltransferase: egtD (MFAL_07420).
3) gamma-L-Glutamyl-L-cysteine + Hercynine <=> gamma-L-Glutamyl-S-(hercyn-2-yl)-L-cysteine S-oxide. Hercynine + gamma-L-Glutamyl-L-cysteine + Oxygen <=> gamma-L-Glutamyl-S-(hercyn-2-yl)-L-cysteine S-oxide + H2O (R11013, EC 1.14.99.50). Catalysed by gamma-glutamyl hercynylcysteine S-oxide synthase: egtB (MFAL_07400).
4) gamma-L-Glutamyl-S-(hercyn-2-yl)-L-cysteine S-oxide <=> S-(Hercyn-2-yl)-L-cysteine S-oxide. gamma-L-Glutamyl-S-(hercyn-2-yl)-L-cysteine S-oxide + H2O <=> S-(Hercyn-2-yl)-L-cysteine S-oxide + L-Glutamate (R11021, EC 3.5.1.118). Catalysed by gamma-glutamyl hercynylcysteine S-oxide hydrolase: egtC (MFAL_07410).
5) S-(Hercyn-2-yl)-L-cysteine S-oxide <=> Ergothioneine. S-(Hercyn-2-yl)-L-cysteine S-oxide + Reduced acceptor <=> Ergothioneine + Pyruvate + Ammonia + Acceptor (R11023, EC 4.4.1.36). Catalysed by hercynylcysteine S-oxide lyase: egtE (MFAL_07430).

Reaction sequence 33
1) Decaprenol phosphate + UDP-N-acetyl-D-glucosamine <=> GlcNAc-pyrophosphoryldecaprenol. UDP-N-acetyl-D-glucosamine + Decaprenol phosphate <=> UMP + GlcNAc-pyrophosphoryldecaprenol (R12075, EC 2.7.8.35). Catalysed by UDP-GlcNAc:undecaprenyl-phosphate/decaprenyl-phosphate GlcNAc-1-phosphate transferase: wecA (MFAL_00240).
2) GlcNAc-pyrophosphoryldecaprenol + dTDP-L-rhamnose <=> Rhamnosyl-N-acetyl-glucosaminyl-decaprenyl diphosphate. dTDP-L-rhamnose + GlcNAc-pyrophosphoryldecaprenol <=> dTDP + Rhamnosyl-N-acetyl-glucosaminyl-decaprenyl diphosphate (R12077, EC 2.4.1.289). Catalysed by N-acetylglucosaminyl-diphospho-decaprenol L-rhamnosyltransferase: MFAL_19210.
3) Rhamnosyl-N-acetyl-glucosaminyl-decaprenyl diphosphate + UDP-alpha-D-galactofuranose <=> Glycolipid 3. UDP-alpha-D-galactofuranose + Rhamnosyl-N-acetyl-glucosaminyl-decaprenyl diphosphate <=> UDP + Glycolipid 3 (R12078, EC 2.4.1.287). Catalysed by rhamnopyranosyl-N-acetylglucosaminyl-diphospho-decaprenol beta-1,3/1,4-galactofuranosyltransferase: glfT1 (MFAL_28400).
4) Glycolipid 3 <=> Glycolipid 4. UDP-alpha-D-galactofuranose + Glycolipid 3 <=> UDP + Glycolipid 4 (R12079, EC 2.4.1.287). Catalysed by rhamnopyranosyl-N-acetylglucosaminyl-diphospho-decaprenol beta-1,3/1,4-galactofuranosyltransferase: glfT1.
5) Glycolipid 4 <=> Glycolipid 5. UDP-alpha-D-galactofuranose + Glycolipid 4 <=> UDP + Glycolipid 5 (R12080, EC 2.4.1.288). Catalysed by galactofuranosylgalactofuranosylrhamnosyl-N-acetylglucosaminyl-diphospho-decaprenol beta-1,5/1,6-galactofuranosyltransferase: glfT2 (MFAL_28210).

Reaction sequence 34
1) L-Glutamate <=> 4-Aminobutanoate. L-Glutamate <=> 4-Aminobutanoate + CO2 (R00261, EC 4.1.1.15). Catalysed by glutamate decarboxylase: MFAL_20320.
2) 4-Aminobutanoate <=> Succinate semialdehyde. 4-Aminobutanoate + 2-Oxoglutarate <=> Succinate semialdehyde + L-Glutamate (R01648, EC 2.6.1.19). Catalysed by 4-aminobutyrate aminotransferase / (S)-3-amino-2-methylpropionate transaminase / 5-aminovalerate transaminase: gabT (MFAL_05300).
3) Succinate semialdehyde <=> Succinate. Succinate semialdehyde + NAD+ + H2O <=> Succinate + NADH + H+ (R00713, EC 1.2.1.16). Catalysed by succinate-semialdehyde dehydrogenase / glutarate-semialdehyde dehydrogenase: MFAL_36440. Alternatively: Succinate semialdehyde + NADP+ + H2O <=> Succinate + NADPH + H+ (R00714, EC 1.2.1.16, 1.2.1.79). Catalysed by succinate-semialdehyde dehydrogenase / glutarate-semialdehyde dehydrogenase: MFAL_36440.

Reaction sequence 35
1) IMP <=> N6-(1,2-Dicarboxyethyl)-AMP. GTP + IMP + L-Aspartate <=> GDP + Orthophosphate + N6-(1,2-Dicarboxyethyl)-AMP (R01135, EC 6.3.4.4). Catalysed by adenylosuccinate synthase: purA (MFAL_23350).
2) N6-(1,2-Dicarboxyethyl)-AMP <=> AMP. N6-(1,2-Dicarboxyethyl)-AMP <=> Fumarate + AMP (R01083, EC 4.3.2.2). Catalysed by adenylosuccinate lyase: purB.
3) AMP <=> ADP. ATP + AMP <=> 2 ADP (R00127, EC 2.7.4.3). Catalysed by adenylate kinase: adk (MFAL_20850).
4) ADP <=> ATP. ATP + NDP <=> ADP + Nucleoside triphosphate (R00331, EC 2.7.4.6). Catalysed by nucleoside-diphosphate kinase: ndk.

Reaction sequence 36
1) alpha-D-Glucose <=> alpha-D-Glucose 6-phosphate. Reaction R01786 (MFAL_21640), as in step 1 of reaction sequence 8. Alternatively: Reaction R02189 (MFAL_04640), as in step 1 of reaction sequence 8.
2) alpha-D-Glucose 6-phosphate <=> D-Glucose 1-phosphate. D-Glucose 1-phosphate <=> alpha-D-Glucose 6-phosphate (R00959, EC 5.4.2.2). Catalysed by phosphoglucomutase: pgm (MFAL_16540).
3) D-Glucose 1-phosphate <=> UDP-glucose. UTP + D-Glucose 1-phosphate <=> Diphosphate + UDP-glucose (R00289, EC 2.7.7.9). Catalysed by UTP--glucose-1-phosphate uridylyltransferase: galU (MFAL_36890).

Reaction sequence 37
1) Glycine + Lipoylprotein <=> [Protein]-S8-aminomethyldihydrolipoyllysine + CO2 (R03425, EC 1.4.4.2). Catalysed by glycine cleavage system P protein (glycine dehydrogenase): gcvP (MFAL_10800).
2) [Protein]-S8-aminomethyldihydrolipoyllysine + Tetrahydrofolate <=> Dihydrolipoylprotein + 5,10-Methylenetetrahydrofolate + Ammonia (R04125, EC 2.1.2.10). Catalysed by glycine cleavage system T protein (aminomethyltransferase): gcvT (MFAL_12880).
3) Dihydrolipoylprotein <=> Lipoylprotein. Dihydrolipoylprotein + NAD+ <=> Lipoylprotein + NADH + H+ (R03815, EC 1.8.1.4). Catalysed by dihydrolipoyl dehydrogenase: lpdA_1, lpdA_2.
4) From the substrate of step 2: Glycine + Tetrahydrofolate <=> Ammonia + 5,10-Methylenetetrahydrofolate. Glycine + Tetrahydrofolate + NAD+ <=> 5,10-Methylenetetrahydrofolate + Ammonia + CO2 + NADH + H+ (R01221, EC 1.4.1.27). Catalysed by glycine cleavage system P protein (glycine dehydrogenase): gcvP; dihydrolipoyl dehydrogenase: lpdA_1, lpdA_2; glycine cleavage system T protein (aminomethyltransferase): gcvT; glycine cleavage system H protein: gcvH (MFAL_10850).

Reaction sequence 38
1) 3-Methyl-2-oxobutanoic acid + Acetyl-CoA <=> alpha-Isopropylmalate. alpha-Isopropylmalate + CoA <=> Acetyl-CoA + 3-Methyl-2-oxobutanoic acid + H2O (R01213, EC 2.3.3.13). Catalysed by 2-isopropylmalate synthase: leuA (MFAL_29940).
2) alpha-Isopropylmalate => (2R,3S)-3-Isopropylmalate. alpha-Isopropylmalate <=> 2-Isopropylmaleate + H2O (R03968, EC 4.2.1.33). Catalysed by 3-isopropylmalate/(R)-2-methylmalate dehydratase large subunit: leuC (MFAL_02150); 3-isopropylmalate/(R)-2-methylmalate dehydratase small subunit: leuD (MFAL_02160). Then: (2R,3S)-3-Isopropylmalate <=> 2-Isopropylmaleate + H2O (R04001, EC 4.2.1.33). Catalysed by 3-isopropylmalate/(R)-2-methylmalate dehydratase large subunit: leuC; 3-isopropylmalate/(R)-2-methylmalate dehydratase small subunit: leuD.
3) (2R,3S)-3-Isopropylmalate <=> 4-Methyl-2-oxopentanoate. (2R,3S)-3-Isopropylmalate + NAD+ <=> (2S)-2-Isopropyl-3-oxosuccinate + NADH + H+ (R04426, EC 1.1.1.85). Catalysed by 3-isopropylmalate dehydrogenase: leuB (MFAL_02030). Then: 4-Methyl-2-oxopentanoate + CO2 <=> (2S)-2-Isopropyl-3-oxosuccinate (R01652). Non-enzymatic.

Reaction sequence 39
1) D-Glucose 1-phosphate <=> dTDP-glucose. dTTP + D-Glucose 1-phosphate <=> Diphosphate + dTDP-glucose (R02328, EC 2.7.7.24). Catalysed by glucose-1-phosphate thymidylyltransferase: rmlA (MFAL_23850).
2) dTDP-glucose <=> dTDP-4-oxo-6-deoxy-D-glucose. dTDP-glucose <=> dTDP-4-oxo-6-deoxy-D-glucose + H2O (R06513, EC 4.2.1.46). Catalysed by dTDP-glucose 4,6-dehydratase: rmlB (MFAL_20780).
3) dTDP-4-oxo-6-deoxy-D-glucose <=> dTDP-4-dehydro-beta-L-rhamnose (R06514, EC 5.1.3.13). Catalysed by dTDP-4-dehydrorhamnose 3,5-epimerase: rmlC (MFAL_20790).
4) dTDP-4-dehydro-beta-L-rhamnose <=> dTDP-L-rhamnose. dTDP-L-rhamnose + NADP+ <=> dTDP-4-dehydro-beta-L-rhamnose + NADPH + H+ (R02777, EC 1.1.1.133). Catalysed by dTDP-4-dehydrorhamnose reductase: rmlD (MFAL_19220).

Reaction sequence 40 (genes listed for only part of it)
1) D-Glucose 1-phosphate <=> UDP-glucose. Reaction R00289 (galU), as in step 3 of reaction sequence 36.
2) UDP-glucose <=> Amylose. UDP-glucose + Amylose <=> UDP + Amylose (R00292, EC 2.4.1.11). Catalysed by glycogen synthase: MFAL_15900.
3) From the substrate of step 1: D-Glucose 1-phosphate <=> ADP-glucose. ATP + D-Glucose 1-phosphate <=> Diphosphate + ADP-glucose (R00948, EC 2.7.7.27). Catalysed by glucose-1-phosphate adenylyltransferase: glgC (MFAL_38940).
4) ADP-glucose <=> Amylose. Reaction R02421. No gene is listed for this step.
5) Amylose <=> Starch (R02110, EC 2.4.1.18). Catalysed by 1,4-alpha-glucan branching enzyme: glgB (MFAL_00450); 1,4-alpha-glucan branching enzyme: MFAL_15890.

Reaction sequence 41
1) Octanoyl-[acp] <=> [Lipoyl-carrier protein E2]-N6-octanoyl-L-lysine. Octanoyl-[acp] + Lipoyl-carrier protein E2 <=> [Lipoyl-carrier protein E2]-N6-octanoyl-L-lysine + Acyl-carrier protein (R12427, EC 2.3.1.181). Catalysed by lipoyl(octanoyl) transferase: lipB (MFAL_12930).
2) [Lipoyl-carrier protein E2]-N6-octanoyl-L-lysine <=> Enzyme N6-(dihydrolipoyl)lysine. [Lipoyl-carrier protein E2]-N6-octanoyl-L-lysine + [Fe-S] cluster scaffold protein carrying a [4Fe-4S]2+ cluster + 2 S-Adenosyl-L-methionine + 2 Reduced [2Fe-2S] ferredoxin + 8 H+ <=> Enzyme N6-(dihydrolipoyl)lysine + [Fe-S] cluster scaffold protein + 2 Hydrogen sulfide + 4 Fe2+ + 2 L-Methionine + 2 5'-Deoxyadenosine + 2 Oxidized [2Fe-2S] ferredoxin (R12423, EC 2.8.1.8). Catalysed by lipoyl synthase: lipA (MFAL_12940).
3) From the substrate of step 1: Octanoyl-[acp] <=> [Glycine cleavage system H]-N6-octanoyl-L-lysine. Octanoyl-[acp] + Glycine cleavage system H <=> [Glycine cleavage system H]-N6-octanoyl-L-lysine + Acyl-carrier protein (R12428, EC 2.3.1.181). Catalysed by lipoyl(octanoyl) transferase: lipB.
4) [Glycine cleavage system H]-N6-octanoyl-L-lysine <=> Dihydrolipoylprotein. [Glycine cleavage system H]-N6-octanoyl-L-lysine + [Fe-S] cluster scaffold protein carrying a [4Fe-4S]2+ cluster + 2 S-Adenosyl-L-methionine + 2 Reduced [2Fe-2S] ferredoxin + 8 H+ <=> Dihydrolipoylprotein + [Fe-S] cluster scaffold protein + 2 Hydrogen sulfide + 4 Fe2+ + 2 L-Methionine + 2 5'-Deoxyadenosine + 2 Oxidized [2Fe-2S] ferredoxin (R12424, EC 2.8.1.8). Catalysed by lipoyl synthase: lipA.

Reaction sequence 42
1) L-Ornithine <=> L-Glutamate 5-semialdehyde. L-Ornithine + 2-Oxoglutarate <=> L-Glutamate 5-semialdehyde + L-Glutamate (R00667, EC 2.6.1.13). Catalysed by ornithine--oxo-acid transaminase: rocD (MFAL_21430).
2) L-Glutamate 5-semialdehyde <=> (S)-1-Pyrroline-5-carboxylate. L-Glutamate 5-semialdehyde <=> (S)-1-Pyrroline-5-carboxylate + H2O (R03314). Non-enzymatic.
3) (S)-1-Pyrroline-5-carboxylate <=> L-Proline. L-Proline + NAD+ <=> (S)-1-Pyrroline-5-carboxylate + NADH + H+ (R01248, EC 1.5.1.2). Catalysed by pyrroline-5-carboxylate reductase: proC (MFAL_22380). Alternatively: L-Proline + NADP+ <=> (S)-1-Pyrroline-5-carboxylate + NADPH + H+ (R01251, EC 1.5.1.2). Catalysed by pyrroline-5-carboxylate reductase: proC.
4) L-Proline <=> (S)-1-Pyrroline-5-carboxylate. L-Proline + Quinone <=> (S)-1-Pyrroline-5-carboxylate + Hydroquinone (R01253, EC 1.5.5.2). Catalysed by proline dehydrogenase: MFAL_38820.

Reaction sequence 43
1) 3-Phospho-D-glycerate <=> 3-Phosphonooxypyruvate. 3-Phospho-D-glycerate + NAD+ <=> 3-Phosphonooxypyruvate + NADH + H+ (R01513, EC 1.1.1.95). Catalysed by D-3-phosphoglycerate dehydrogenase / 2-oxoglutarate reductase: serA (MFAL_02020).
2) 3-Phosphonooxypyruvate <=> O-Phospho-L-serine. O-Phospho-L-serine + 2-Oxoglutarate <=> 3-Phosphonooxypyruvate + L-Glutamate (R04173, EC 2.6.1.52). Catalysed by phosphoserine aminotransferase: serC (MFAL_36030).
3) O-Phospho-L-serine <=> L-Serine. O-Phospho-L-serine + H2O <=> L-Serine + Orthophosphate (R00582, EC 3.1.3.3). Catalysed by phosphoserine phosphatase: serB (MFAL_16000).

Reaction sequence 44
1) L-Glutamate <=> L-Glutamyl 5-phosphate. ATP + L-Glutamate <=> ADP + L-Glutamyl 5-phosphate (R00239, EC 2.7.2.11). Catalysed by glutamate 5-kinase: proB (MFAL_14850).
2) L-Glutamyl 5-phosphate <=> L-Glutamate 5-semialdehyde. L-Glutamate 5-semialdehyde + Orthophosphate + NADP+ <=> L-Glutamyl 5-phosphate + NADPH + H+ (R03313, EC 1.2.1.41). Catalysed by glutamate-5-semialdehyde dehydrogenase: proA (MFAL_14790).
3) L-Glutamate 5-semialdehyde <=> (S)-1-Pyrroline-5-carboxylate. L-Glutamate 5-semialdehyde <=> (S)-1-Pyrroline-5-carboxylate + H2O (R03314). Non-enzymatic.
4) (S)-1-Pyrroline-5-carboxylate <=> L-Proline. Reaction R01251 (proC), as in step 3 of reaction sequence 42.

Name of this pathway: Metabolic pathways - Mycolicibacterium fallax
KEGG pathway mfx01100
